Glycine, serine and threonine metabolism in an organism or community that the file does not name
Subsystem of Halomonas_RASTV3 (EnuhBlaise/Halomonas-elongata-Genome-Scale-Model), a genome-scale metabolic model of an organism or community that the file does not name. It holds 7 reactions and 6 genes.
The model file names no subsystems; reactions are grouped by the subsystem or pathway that their identifiers have in BiGG, VMH, KEGG or MetaCyc, so a group may be only a fragment of its pathway.

1. Betaine-aldehyde dehydrogenase (BETALDHx), EC 1.2.1.8
   Betaine aldehyde + H2O + NAD+ -> Glycine betaine + 2 H+ + NADH  (cytosol)
   Genes: fig_6666666_879901_peg_3736 or fig_6666666_879901_peg_580

2. Betaine-homocysteine S-methyltransferase (BHMT), EC 2.1.1.5
   Glycine betaine + L-Homocysteine -> L-Methionine + N,N-Dimethylglycine  (cytosol)

3. DMGDH
   FAD + H2O + N,N-Dimethylglycine <-> FADH2 + Formaldehyde + Sarcosine  (cytosol)

4. Glycine-cleavage complex (GCCa), EC 1.4.4.2
   Glycine + H+ + Lipoylprotein -> CO2 + S Aminomethyldihydrolipoylprotein  (cytosol)
   Genes: fig_6666666_879901_peg_1917

5. Dihydrolipoamide dehydrogenase (LPD5)
   NAD+ + Dihydrolipoyl carrier protein LarG -> H+ + NADH + Lipoyl carrier protein LarG  (cytosol)
   Genes: fig_6666666_879901_peg_3573

6. 2-Oxobutanoate dehydrogenase, cytosolic (OBDHc)
   2-Oxobutanoate + CoA + NAD+ -> CO2 + NADH + Propanoyl-CoA  (cytosol)
   Genes: fig_6666666_879901_peg_3899 or (fig_6666666_879901_peg_3573 and fig_6666666_879901_peg_3899)

7. SER AL (SER_AL), EC 4.3.1.19
   L-Serine -> H+ + Pyruvate + Ammonia  (cytosol)
   Genes: fig_6666666_879901_peg_732

Genes: fig_6666666_879901_peg_3736, fig_6666666_879901_peg_580, fig_6666666_879901_peg_1917, fig_6666666_879901_peg_3573, fig_6666666_879901_peg_3899, fig_6666666_879901_peg_732